# Homologous recombination - Lactococcus lactis subsp. lactis KF147
KEGG pathway llk03440
Organism: Lactococcus lactis subsp. lactis KF147 (Prokaryotes > Bacteria > Bacilli > Lactococcus)
Projected from a reference pathway through KEGG orthologs, so not all of it need apply to this organism.
Class: Genetic Information Processing > Replication and repair

Homologous recombination (HR) is essential for the accurate repair of DNA double-strand breaks (DSBs), potentially lethal lesions. HR takes place in the late S-G2 phase of the cell cycle and involves the generation of a single-stranded region of DNA, followed by strand invasion, formation of a Holliday junction, DNA synthesis using the intact strand as a template, branch migration and resolution. It is investigated that RecA/Rad51 family proteins play a central role. The breast cancer susceptibility protein Brca2 and the RecQ helicase BLM (Bloom syndrome mutated) are tumor suppressors that maintain genome integrity, at least in part, through HR.

## Genes
recJ (LLKF_0626): Single-stranded-DNA-specific exonuclease RecJ [K07462; EC 3.1.-.-]
ssbA (LLKF_0444): Single-strand DNA binding protein [K03111]
ssbB (LLKF_2435): Single strand binding protein [K03111]
recF (LLKF_2159): DNA replication and repair protein RecF [K03629]
recO (LLKF_0033): DNA repair protein RecO [K03584]
recR (LLKF_0395): Recombination protein recR [K06187]
recA (LLKF_0409): DNA-dependent recombination protein RecA, ATPase, AAA family [K03553]
recA (LLKF_1284): Recombinase RecA, C-terminal fragement [K03553]
polA (LLKF_2390): DNA polymerase I [K02335; EC 2.7.7.7]
ruvA (LLKF_2479): Holliday junction DNA helicase RuvA [K03550]
ruvB (LLKF_2478): Holliday junction DNA helicase RuvB [K03551; EC 5.6.2.4]
recG (LLKF_2512): ATP-dependent DNA helicase RecG [K03655; EC 5.6.2.4]
recD (LLKF_1911): Exodeoxyribonuclease V, alpha chain [K03581; EC 3.1.11.5]
dnaE (LLKF_0500): DNA polymerase III, alpha subunit [K02337; EC 2.7.7.7]
polC (LLKF_2374): DNA polymerase III, alpha subunit [K03763; EC 2.7.7.7]
dnaN (LLKF_0002): DNA polymerase III, beta chain [K02338; EC 2.7.7.7]
dnaH (LLKF_2439): DNA polymerase III subunit, gamma/tau [K02343; EC 2.7.7.7]
holA (LLKF_1811): DNA polymerase III, delta subunit [K02340; EC 2.7.7.7]
holB (LLKF_0451): DNA polymerase III, delta prime subunit [K02341; EC 2.7.7.7]
dnaQ (LLKF_1011): DNA polymerase III, epsilon chain [K02342; EC 2.7.7.7]
priA (LLKF_2090): Primosomal protein N' [K04066; EC 5.6.2.4]
